4-sulfocatechol degradation in an organism or community that the file does not name
Subsystem of SRR22360817_bin.11 (ParkinsonLab/Chicken_microbiome), a genome-scale metabolic model of an organism or community that the file does not name. It holds 3 reactions and 1 gene.
The model file names no subsystems; reactions are grouped by the subsystem or pathway that their identifiers have in BiGG, VMH, KEGG or MetaCyc, so a group may be only a fragment of its pathway.

1. 3-oxoadipate:NAD+ oxidoreductase (rxn02141_c0), EC 1.3.1.32
   H+ + NADH + Maleylacetate → NAD + 3-Oxoadipate  (cytosol)
   Genes: k141_10437_6814_5387
   KEGG R02988; MetaNetX MNXR107871

2. 3-oxoadipate:NADP+ oxidoreductase (rxn02142_c0), EC 1.3.1.32
   H+ + NADPH + Maleylacetate → NADP + 3-Oxoadipate  (cytosol)
   Genes: k141_10437_6814_5387
   KEGG R02989; MetaNetX MNXR107872

3. maleylacetate reductase (rxn16086_c0), EC 1.3.1.32
   H+ + NADH + 5-Methylmaleylacetate → NAD + 2-Methyl-3-oxoadipate  (cytosol)
   Genes: k141_10437_6814_5387